Cardiolipin Biosynthesis CL(14:1(11Z)/14:1(9Z)/20:0/24:0) (SMP0008810, PW009668)

Organism: Saccharomyces cerevisiae
Category: Metabolite Pathway / Metabolic

Description:
The biosynthesis of cardiolipin (CL) begins in the endoplasmic reticulum. Glycerone phosphate interacts with an NADPH resulting in the release of NADP and glycerol 3-phosphate. Glycerol 3-phosphate reacts with glycerol-3-phosphate O-acyltransferase resulting in the release of 1-acyl-sn-glycerol 3-phosphate (lysophosphatidic acid or LysoPA). The resulting compound reacts with an acyl-CoA via lysophosphatidate acyltransferase, resulting in the release of a phosphatidic acid (PA or 1,2-diacyl-sn-glycerol 3-phosphate). Phosphatidic acid is transported to the mitochondrial outer membrane. Once in, it gets transported into the mitochondrial inner membrane. The phosphatidic acid reacts with cytidine triphosphate through a phosphatidate cytidyltransferase resulting in the release of a CDP-diacylglycerol (CDP-DG). The resulting compound reacts with a glycerol 3-phosphate through a CDP-diacylglycerol-glycerol-3-phosphate 3-phosphatidyltransferase resulting in the release of cytidine monophosphate and phosphatidylglycerophosphate (PGP). PGP reacts with phosphatidylglycerophosphatase GEP4 resulting in the release of phosphatidylglycerol (PG). PG reacts with a CDP-DG through a cardiolipin synthase resulting in the release of CL and cytidine monophosphate. Cardiolipin remodelling begins with the removal of an acyl chain to form 1-monolysocardiolipin (1-MLCL) via the lipase Cld1p. This is followed by the enzyme Taz1p transferring an acyl chain from a phospholipid (e.g. phosphatidylcholine) to reform cardiolipin.

Steps:
1. Hydrogen Ion + Glycerone phosphate + NADPH => NADP + Glycerol 3-phosphate
2. (2E)-Hexadecenoyl-CoA + Glycerol 3-phosphate => Coenzyme A + 1-palmitoylglycerol 3-phosphate; enzyme: Glycerol-3-phosphate O-acyltransferase (GPT2, SCT1)
3. Palmityl-CoA + 1-palmitoylglycerol 3-phosphate => Coenzyme A + PA(14:1(11Z)/14:1(9Z)); enzyme: oleoyl-CoA: lysophosphatidate acyltransferase (LOA1, ALE1, TGL4, SLC1, TGL5)
4. Transport: PA(14:1(11Z)/14:1(9Z)) [Mitochondrial Outer Membrane] => PA(14:1(11Z)/14:1(9Z)) [Inner Membrane]; transporter: Ups1/Mdm35p heterodimer (UPS1, MDM35)
5. Transport: PA(14:1(11Z)/14:1(9Z)) [Endoplasmic Reticulum] => PA(14:1(11Z)/14:1(9Z)) [Mitochondrial Outer Membrane]; transporter: ERMES COMPLEX (MMM1, MDM12, MDM10, MDM34)
6. PA(14:1(11Z)/14:1(9Z)) + Cytidine triphosphate + Hydrogen Ion => CDP-DG(14:1(11Z)/14:1(9Z)) + Pyrophosphate; enzyme: Phosphatidate cytidylyltransferase (CDS1, TAM41); EC 2.7.7.41
7. CDP-DG(14:1(11Z)/14:1(9Z)) + Glycerol 3-phosphate => Cytidine monophosphate + PGP(16:0/16:0) + Hydrogen Ion; enzyme: CDP-diacylglycerol--glycerol-3-phosphate 3-phosphatidyltransferase (PGS1); EC 2.7.8.5
8. Water + PGP(16:0/16:0) => PG(16:0/16:0) + Phosphate; enzyme: Phosphatidylglycerophosphatase GEP4, mitochondrial (GEP4); EC 3.1.3.27
9. PG(16:0/16:0) + CDP-DG(20:0/24:0) => Cytidine monophosphate + Hydrogen Ion + CL(14:1(11Z)/14:1(9Z)/20:0/24:0); enzyme: Cardiolipin synthase (CMP-forming) (CRD1); EC 2.7.8.41
10. CL(14:1(11Z)/14:1(9Z)/20:0/24:0) => CL(14:1(11Z)/14:1(9Z)/20:0/24:0) (the change is not specified)
11. CL(14:1(11Z)/14:1(9Z)/20:0/24:0) => 1-MLCL(0:0/16:0/16:0/16:0); enzyme: lipase Cldp1 (CENPK1137D_3078)
12. 1-MLCL(0:0/16:0/16:0/16:0) => 2-MLCL(16:0/16:0/16:0/0:0)
13. 2-MLCL(16:0/16:0/16:0/0:0) => 2-MLCL(16:0/16:0/16:0/0:0) (the change is not specified)
14. 2-MLCL(16:0/16:0/16:0/0:0) => CL(14:1(11Z)/14:1(9Z)/20:0/24:0); enzyme: transacylase Taz1p (CENPK1137D_1833)

Proteins:
Glycerol-3-phosphate O-acyltransferase 2 (GPT2, P36148); Glycerol-3-phosphate O-acyltransferase 1 (SCT1, P32784); acyl-CoA:lyso-phospholipid acyltransferase (ALE1, Q08548); Probable 1-acyl-sn-glycerol-3-phosphate acyltransferase (SLC1, P33333); Lipase 4 (TGL4, P36165); Lysophosphatidic acid:oleoyl-CoA acyltransferase 1 (LOA1, Q06508); Lipase 5 (TGL5, Q12043); CDP-diacylglycerol--glycerol-3-phosphate 3-phosphatidyltransferase (PGS1, P25578); Phosphatidate cytidylyltransferase, mitochondrial (TAM41, P53230); Phosphatidylglycerophosphatase GEP4, mitochondrial (GEP4, P38812); Protein UPS1, mitochondrial (UPS1, Q05776); Mitochondrial distribution and morphology protein 34 (MDM34, P53083); Phosphatidate cytidylyltransferase (CDS1, P38221); Mitochondrial distribution and morphology protein 35 (MDM35, O60200); Maintenance of mitochondrial morphology protein 1 (MMM1, P41800); Mitochondrial distribution and morphology protein 10 (MDM10, P18409); Mitochondrial distribution and morphology protein 12 (MDM12, Q92328); Cardiolipin synthase (CMP-forming) (CRD1, Q07560); lipase Cldp1 (CENPK1137D_3078, N1P9W4); transacylase Taz1p (CENPK1137D_1833, N1NWI7)

Metabolites:
(2E)-Hexadecenoyl-CoA; 1-MLCL(0:0/16:0/16:0/16:0); 1-palmitoylglycerol 3-phosphate; 2-MLCL(16:0/16:0/16:0/0:0); CDP-DG(14:1(11Z)/14:1(9Z)); CDP-DG(20:0/24:0); CL(14:1(11Z)/14:1(9Z)/20:0/24:0); Coenzyme A; Cytidine monophosphate; Cytidine triphosphate; Glycerol 3-phosphate; Glycerone phosphate; Hydrogen Ion; NADP; NADPH; PA(14:1(11Z)/14:1(9Z)); PG(16:0/16:0); PGP(16:0/16:0); Palmityl-CoA; Phosphate; Pyrophosphate; Water

References:
PMID 8196651, PMID 7961476, PMID 15210723, PMID 7476212, PMID 8789261, PMID 9169874, PMID 11544256, PMID 8196765, PMID 24374639, PMID 7608137, PMID 1332308, PMID 8972579, PMID 8203164